Published model iFF708: Reactions with no subsystem (part 4 of 4)
Organism: Saccharomyces cerevisiae S288C
804 reactions and 512 genes.

- CDP-diacylglycerol_C14H19N3O15P2R2 + sn-glycerol 3-phosphate_C3H9O6P <-> CMP_C9H14N3O8P + phosphatidylglycerophosphate_C8H14O13P2R2 in the mitochondria. CDP-diacylglycerol--glycerol-3-phosphate 3-phosphatidyltransferase, encoded by PGS1 [YCL004W].
- phosphatidylglycerophosphate_C8H14O13P2R2 -> phosphate_H3O4P + phosphatidylglycerol_C8H13O10PR2 in the mitochondria. Phosphatidylglycerol phosphate phosphatase A, no gene assigned.
- adenosine_C10H13N5O4 + phosphate_H3O4P <-> adenine_C5H5N5 + alpha-D-ribose 1-phosphate_C5H11O8P in the mitochondria. Purine nucleoside phosphorylase, encoded by PNP1 [YLR209C].
- guanosine_C10H13N5O5 + phosphate_H3O4P <-> alpha-D-ribose 1-phosphate_C5H11O8P + guanine_C5H5N5O in the mitochondria. Purine nucleoside phosphorylase, encoded by PNP1 [YLR209C].
- CDP-diacylglycerol_C14H19N3O15P2R2 + phosphatidylglycerol_C8H13O10PR2 -> cardiolipin_C13H18O17P2R4 + CMP_C9H14N3O8P in the mitochondria. Cardiolipin synthetase, encoded by CRD1 [YDL142C].
- phosphatidylserine_C8H12NO10PR2 -> CO2_CO2 + phosphatidylethanolamines_C7H12NO8PR2 in the mitochondria. Phosphatidylserine decarboxylase proenzyme 1, mitochondrial, encoded by PSD1 [YNL169C].
- glycine_C2H5NO2 + lipoamide_C8H15NOS2 <-> CO2_CO2 + S-aminomethyldihydrolipoylprotein_C9H19N2OS2R in the mitochondria. Glycine dehydrogenase [decarboxylating], mitochondrial, encoded by GCV2 [YMR189W].
- homoisocitrate_C7H10O7 + NAD(+)_C21H27N7O14P2 <-> CO2_CO2 + NADH_C21H29N7O14P2 + 2-oxoadipate_C6H8O5 in the mitochondria. Homoisocitrate dehydrogenase, mitochondrial, encoded by LYS12 [YIL094C].
- oxaloglutarate_C7H8O7 <-> CO2_CO2 + 2-oxoadipate_C6H8O5 in the mitochondria. Non-enzymatic reaction, no gene assigned.
- malate_C4H6O5 + NAD(+)_C21H27N7O14P2 <-> NADH_C21H29N7O14P2 + oxaloacetate_C4H4O5 in the mitochondria. Malate dehydrogenase, mitochondrial, encoded by MDH1 [YKL085W].
- ethanol_C2H6O + NAD(+)_C21H27N7O14P2 <-> acetaldehyde_C2H4O + NADH_C21H29N7O14P2 in the mitochondria. Alcohol dehydrogenase 3, mitochondrial, encoded by ADH3 [YMR083W].
- acetaldehyde_C2H4O + NAD(+)_C21H27N7O14P2 -> acetate_C2H4O2 + NADH_C21H29N7O14P2 in the mitochondria. Potassium-activated aldehyde dehydrogenase, mitochondrial, encoded by ALD4 [YOR374W].
- NADH_C21H29N7O14P2 + ubiquinone-9_C54H82O4 -> NAD(+)_C21H27N7O14P2 + ubiquinols_C14H20O4 in the mitochondria. NADH-ubiquinone oxidoreductase, mitochondrial, encoded by NDI1 [YML120C].
- coenzyme A_C21H36N7O16P3S + NAD(+)_C21H27N7O14P2 + pyruvate_C3H4O3 -> acetyl-CoA_C23H38N7O17P3S + CO2_CO2 + NADH_C21H29N7O14P2 in the mitochondria. Pyruvate dehydrogenase E1 component subunit alpha, mitochondrial, encoded by PDA1 [YER178W].
- acetyl-CoA_C23H38N7O17P3S + oxaloacetate_C4H4O5 -> citrate_C6H8O7 + coenzyme A_C21H36N7O16P3S in the mitochondria. Citrate synthase, mitochondrial, encoded by CIT1 [YNR001C].
- citrate_C6H8O7 <-> isocitrate_C6H8O7 in the mitochondria. Aconitate hydratase, mitochondrial, encoded by ACO1 [YLR304C].
- citrate_C6H8O7 <-> isocitrate_C6H8O7 in the mitochondria. Probable aconitate hydratase 2, encoded by ACO2 [YJL200C].
- isocitrate_C6H8O7 + NAD(+)_C21H27N7O14P2 -> CO2_CO2 + NADH_C21H29N7O14P2 + 2-oxoglutarate_C5H6O5 in the mitochondria. Isocitrate dehydrogenase [NAD] subunit 1, mitochondrial, encoded by IDH1 [YNL037C].
- NADH_C21H29N7O14P2 + ubiquinone-9_C54H82O4 -> NAD(+)_C21H27N7O14P2 + ubiquinols_C14H20O4 in the mitochondria. Acyl carrier protein, mitochondrial, encoded by ACP1 [YKL192C].
- coenzyme A_C21H36N7O16P3S + NAD(+)_C21H27N7O14P2 + 2-oxoglutarate_C5H6O5 -> CO2_CO2 + NADH_C21H29N7O14P2 + succinyl-CoA_C25H40N7O19P3S in the mitochondria. Alpha-ketoglutarate dehydrogenase, encoded by KGD1 [YIL125W].
- (S)-lactaldehyde_C3H6O2 + NAD(+)_C21H27N7O14P2 <-> (S)-lactate_C3H6O3 + NADH_C21H29N7O14P2 in the mitochondria. Aldehyde dehydrogenase 5, mitochondrial, encoded by ALD5 [YER073W].
- (S)-lactate_C3H6O3 + 2 ferricytochrome c_C24H36N4O6S2 -> 2 ferrocytochrome c_C6H12O6 + pyruvate_C3H4O3 in the mitochondria. Cytochrome b2, mitochondrial, encoded by CYB2 [YML054C].
- 4 ferrocytochrome c_C6H12O6 + 6 H(+) + oxygen -> 4 ferricytochrome c_C24H36N4O6S2 in the mitochondria. Cytochrome c oxidase subunit 1, encoded by COX1 [Q0045].
- 2 ferricytochrome c_C24H36N4O6S2 + 1.5 H(+) + ubiquinols_C14H20O4 -> 2 ferrocytochrome c_C6H12O6 + ubiquinone-9_C54H82O4 in the mitochondria. Cytochrome b-c1 complex subunit Rieske, mitochondrial, encoded by RIP1 [YEL024W].
- (R)-lactate_C3H6O3 + 2 ferricytochrome c_C24H36N4O6S2 -> 2 ferrocytochrome c_C6H12O6 + pyruvate_C3H4O3 in the mitochondria. D-lactate dehydrogenase [cytochrome] 1, mitochondrial, encoded by DLD1 [YDL174C].
- glutamate_C5H9NO4 + pyruvate_C3H4O3 <-> L-alanine_C3H7NO2 + 2-oxoglutarate_C5H6O5 in the mitochondria. Probable alanine aminotransferase, mitochondrial, encoded by ALT1 [YLR089C].
- acetyl-CoA_C23H38N7O17P3S + 2-oxoglutarate_C5H6O5 -> coenzyme A_C21H36N7O16P3S + homocitrate_C7H10O7 in the mitochondria. Homocitrate synthase, cytosolic isozyme, encoded by LYS20 [YDL182W].
- 2 acetyl-CoA_C23H38N7O17P3S <-> acetoacetyl-CoA_C25H40N7O18P3S + coenzyme A_C21H36N7O16P3S in the mitochondria. Acetyl-CoA acetyltransferase, encoded by ERG10 [YPL028W].
- coenzyme A_C21H36N7O16P3S + O-acetylcarnitine_C9H17NO4 -> acetyl-CoA_C23H38N7O17P3S + carnitinium_C7H15NO3 in the mitochondria. Putative mitochondrial carnitine O-acetyltransferase, encoded by YAT1 [YAR035W].
- acetyl-CoA_C23H38N7O17P3S + oxaloacetate_C4H4O5 -> citrate_C6H8O7 + coenzyme A_C21H36N7O16P3S in the mitochondria. Citrate synthase 3, encoded by CIT3 [YPR001W].
- acetyl-CoA_C23H38N7O17P3S + 3-methyl-2-oxobutanoate_C5H8O3 -> coenzyme A_C21H36N7O16P3S + 2-isopropylmalate_C7H12O5 in the mitochondria. 2-isopropylmalate synthase, encoded by LEU4 [YNL104C].
- acetyl-CoA_C23H38N7O17P3S + glutamate_C5H9NO4 -> coenzyme A_C21H36N7O16P3S + N-acetyl-L-glutamate_C7H11NO5 in the mitochondria. Amino-acid acetyltransferase, encoded by ARG7 [YMR062C].
- ATP_C10H16N5O13P3 + N-acetyl-L-glutamate_C7H11NO5 -> ADP_C10H15N5O10P2 + N-acetyl-L-gamma-glutamyl phosphate_C7H12NO8P in the mitochondria. Acetylglutamate kinase, encoded by ARG56 [YER069W].
- N-acetyl-L-gamma-glutamyl phosphate_C7H12NO8P + NADPH_C21H30N7O17P3 -> N-acetyl-L-glutamate 5-semialdehyde_C7H11NO4 + NADP(+)_C21H28N7O17P3 + phosphate_H3O4P in the mitochondria. N-acetyl-gamma-glutamyl-phosphate reductase, encoded by ARG56 [YER069W].
- glutamate_C5H9NO4 + N-acetyl-L-glutamate 5-semialdehyde_C7H11NO4 -> N2-acetyl-L-ornithine_C7H14N2O3 + 2-oxoglutarate_C5H6O5 in the mitochondria. Acetylornithine aminotransferase, mitochondrial, encoded by ARG8 [YOL140W].
- glutamate_C5H9NO4 + N2-acetyl-L-ornithine_C7H14N2O3 -> L-ornithine_C5H12N2O2 + N-acetyl-L-glutamate_C7H11NO5 in the mitochondria. Glutamate N-acetyltransferase, encoded by ARG7 [YMR062C].
- glutamate_C5H9NO4 + oxaloacetate_C4H4O5 <-> L-aspartate_C4H7NO4 + 2-oxoglutarate_C5H6O5 in the mitochondria. Aspartate aminotransferase, mitochondrial, encoded by AAT1 [YKL106W].
- glutamate_C5H9NO4 + (2S)-2-isopropyl-3-oxosuccinate_C7H10O5 <-> L-leucine_C6H13NO2 + 2-oxoglutarate_C5H6O5 in the mitochondria. Branched-chain-amino-acid aminotransferase, mitochondrial, encoded by BAT1 [YHR208W].
- glutamate_C5H9NO4 + 3-methyl-2-oxobutanoate_C5H8O3 <-> L-isoleucine_C6H13NO2 + 2-oxoglutarate_C5H6O5 in the mitochondria. Branched-chain-amino-acid aminotransferase, mitochondrial, encoded by BAT1 [YHR208W].
- isocitrate_C6H8O7 + NADP(+)_C21H28N7O17P3 -> NADPH_C21H30N7O17P3 + oxalosuccinate_C6H6O7 in the mitochondria. Isocitrate dehydrogenase [NADP], mitochondrial, encoded by IDP1 [YDL066W].
- acyl-[acp]_C3H4OSR2 + 4 malonyl-[acp]_C3H3O3SR + 8 NADPH_C21H30N7O17P3 -> 4 acyl-carrier protein_HSR + decanoyl-[acp]_C10H19OSR + 4 CO2_CO2 + 8 NADP(+)_C21H28N7O17P3 in the mitochondria. Grouped fatty acid synthesis, mitochondrial, encoded by ACP1 [YKL192C] and CEM1 [YER061C] and MCT1 [YOR221C] and OAR1 [YKL055C].
- malate_C4H6O5 + NADP(+)_C21H28N7O17P3 -> CO2_CO2 + NADPH_C21H30N7O17P3 + pyruvate_C3H4O3 in the mitochondria. NAD-dependent malic enzyme, mitochondrial, encoded by MAE1 [YKL029C].
- acyl-[acp]_C3H4OSR2 + 5 malonyl-[acp]_C3H3O3SR + 10 NADPH_C21H30N7O17P3 -> 5 acyl-carrier protein_HSR + 5 CO2_CO2 + dodecanoyl-[acp]_C12H23OSR + 10 NADP(+)_C21H28N7O17P3 in the mitochondria. Grouped fatty acid synthesis, mitochondrial, encoded by ACP1 [YKL192C] and CEM1 [YER061C] and MCT1 [YOR221C] and OAR1 [YKL055C].
- L-glutamate 5-semialdehyde_C5H9NO3 + NADP(+)_C21H28N7O17P3 -> glutamate_C5H9NO4 + NADPH_C21H30N7O17P3 in the mitochondria. Delta-1-pyrroline-5-carboxylate dehydrogenase, mitochondrial, encoded by PUT2 [YHR037W].
- ATP_C10H16N5O13P3 + glutamate_C5H9NO4 -> AMP_C10H14N5O7P + L-glutamyl-tRNA(Glu) + diphosphate_H4O7P2 in the mitochondria. Glutamyl-tRNA synthetase, mitochondrial, encoded by MSE1 [YOL033W].
- acyl-[acp]_C3H4OSR2 + 6 malonyl-[acp]_C3H3O3SR + 12 NADPH_C21H30N7O17P3 -> 6 acyl-carrier protein_HSR + 6 CO2_CO2 + myristoyl-[acp]_C14H27OSR + 12 NADP(+)_C21H28N7O17P3 in the mitochondria. Grouped fatty acid synthesis, mitochondrial, encoded by ACP1 [YKL192C] and CEM1 [YER061C] and MCT1 [YOR221C] and OAR1 [YKL055C].
- acetaldehyde_C2H4O + NADP(+)_C21H28N7O17P3 -> acetate_C2H4O2 + NADPH_C21H30N7O17P3 in the mitochondria. Potassium-activated aldehyde dehydrogenase, mitochondrial, encoded by ALD4 [YOR374W].
- acyl-[acp]_C3H4OSR2 + 6 malonyl-[acp]_C3H3O3SR + 11 NADPH_C21H30N7O17P3 -> 6 acyl-carrier protein_HSR + 6 CO2_CO2 + 11 NADP(+)_C21H28N7O17P3 + tetradecenoyl-[acp] in the mitochondria. Grouped fatty acid synthesis, mitochondrial, encoded by ACP1 [YKL192C] and CEM1 [YER061C] and MCT1 [YOR221C] and OAR1 [YKL055C].
- acetaldehyde_C2H4O + NADP(+)_C21H28N7O17P3 -> acetate_C2H4O2 + NADPH_C21H30N7O17P3 in the mitochondria. Aldehyde dehydrogenase 5, mitochondrial, encoded by ALD5 [YER073W].
- acyl-[acp]_C3H4OSR2 + 7 malonyl-[acp]_C3H3O3SR + 14 NADPH_C21H30N7O17P3 -> 7 acyl-carrier protein_HSR + 7 CO2_CO2 + hexadecanoyl-[acp]_C16H31OSR + 14 NADP(+)_C21H28N7O17P3 in the mitochondria. Grouped fatty acid synthesis, mitochondrial, encoded by ACP1 [YKL192C] and CEM1 [YER061C] and MCT1 [YOR221C] and OAR1 [YKL055C].
- 5,10-methylenetetrahydrofolate_C20H23N7O6 + NADP(+)_C21H28N7O17P3 <-> 5,10-methenyltetrahydrofolate_C20H21N7O6 + NADPH_C21H30N7O17P3 in the mitochondria. Methylenetetrahydrofolate dehydrogenase, encoded by MIS1 [YBR084W].
- 5,10-methenyltetrahydrofolate_C20H21N7O6 <-> 10-formyltetrahydrofolate_C20H23N7O7 in the mitochondria. Methenyltetrahydrofolate cyclohydrolase, encoded by MIS1 [YBR084W].
- ATP_C10H16N5O13P3 + 10-formyltetrahydrofolate_C20H23N7O7 -> 5-methyltetrahydrofolate_C20H25N7O6 + ADP_C10H15N5O10P2 + phosphate_H3O4P in the mitochondria. 5-formyltetrahydrofolate cyclo-ligase, no gene assigned.
- 10-formyltetrahydrofolate_C20H23N7O7 + L-methionyl-tRNA(Met) -> N-formylmethionyl-tRNA(fMet) + tetrahydrofolate_C19H23N7O6 in the mitochondria. Methionyl-tRNA formyltransferase, mitochondrial, encoded by FMT1 [YBL013W].
- L-serine_C3H7NO3 + tetrahydrofolate_C19H23N7O6 <-> 5,10-methylenetetrahydrofolate_C20H23N7O6 + glycine_C2H5NO2 in the mitochondria. Serine hydroxymethyltransferase, mitochondrial, encoded by SHM1 [YBR263W].
- 5,10-methylenetetrahydrofolate_C20H23N7O6 + NADPH_C21H30N7O17P3 -> 5-methyltetrahydrofolate_C20H25N7O6 + NADP(+)_C21H28N7O17P3 in the mitochondria. Methylenetetrahydrofolate reductase 1, encoded by MET12 [YPL023C].
- NADP(+)_C21H28N7O17P3 -> NAD(+)_C21H27N7O14P2 + phosphate_H3O4P in the mitochondria. NADP phosphatase, no gene assigned.
- (S)-1-pyrroline-5-carboxylate_C5H7NO2 + NAD(+)_C21H27N7O14P2 -> glutamate_C5H9NO4 + NADH_C21H29N7O14P2 in the mitochondria. Hypothetical enzyme, no gene assigned.
- L-proline_C5H9NO2 + NAD(+)_C21H27N7O14P2 -> (S)-1-pyrroline-5-carboxylate_C5H7NO2 + NADH_C21H29N7O14P2 in the mitochondria. Proline oxidase, mitochondrial, encoded by PUT1 [YLR142W].
- L-glutamate 5-semialdehyde_C5H9NO3 <-> (S)-1-pyrroline-5-carboxylate_C5H7NO2 in the mitochondria. Spontaneous conversion, no gene assigned.
- 4-aminobutanal_C4H9NO + NAD(+)_C21H27N7O14P2 -> gamma-aminobutyrate_C4H9NO2 + NADH_C21H29N7O14P2 in the mitochondria. Aldehyde dehydrogenase, mitochondrial 1, no gene assigned.
- ATP_C10H16N5O13P3 + NAD(+)_C21H27N7O14P2 -> ADP_C10H15N5O10P2 + NADP(+)_C21H28N7O17P3 in the mitochondria. NAD(+) kinase, encoded by UTR1 [YJR049C].
- ATP_C10H16N5O13P3 + NAD(+)_C21H27N7O14P2 -> ADP_C10H15N5O10P2 + NADP(+)_C21H28N7O17P3 in the mitochondria. NADH kinase POS5, mitochondrial, encoded by POS5 [YPL188W].
- ATP_C10H16N5O13P3 + NAD(+)_C21H27N7O14P2 -> ADP_C10H15N5O10P2 + NADP(+)_C21H28N7O17P3 in the mitochondria. ATP-NADH kinase, encoded by YEF1 [YEL041W].
- NAD(+)_C21H27N7O14P2 -> 5-deoxy-D-ribofuranos-5-yl-ADP_C15H23N5O14P2 + nicotinamide_C6H6N2O in the mitochondria. NAD+ nucleosidase, mitochondrial, no gene assigned.
- nicotinamide_C6H6N2O <-> NH3_H3N + nicotinate_C6H5NO2 in the mitochondria. Nicotinamidase, encoded by PNC1 [YGL037C].
- ATP_C10H16N5O13P3 + deamido-NAD(+)_C21H26N6O15P2 + NH3_H3N -> AMP_C10H14N5O7P + NAD(+)_C21H27N7O14P2 + diphosphate_H4O7P2 in the mitochondria. Glutamine-dependent NAD(+) synthetase, encoded by QNS1 [YHR074W].
- 5-phospho-alpha-D-ribose 1-diphosphate_C5H13O14P3 + nicotinate_C6H5NO2 -> nicotinate D-ribonucleotide_C11H14NO9P + diphosphate_H4O7P2 in the mitochondria. Nicotinate phosphoribosyltransferase, encoded by NPT1 [YOR209C].
- ATP_C10H16N5O13P3 + nicotinate D-ribonucleotide_C11H14NO9P -> deamido-NAD(+)_C21H26N6O15P2 + diphosphate_H4O7P2 in the mitochondria. Nicotinamide-nucleotide adenylyltransferase 1, encoded by NMA1 [YLR328W].
- 5,10-methylenetetrahydrofolate_C20H23N7O6 + NADPH_C21H30N7O17P3 -> 5-methyltetrahydrofolate_C20H25N7O6 + NADP(+)_C21H28N7O17P3 in the mitochondria. Methylenetetrahydrofolate reductase 2, encoded by MET13 [YGL125W].
- glycine_C2H5NO2 + succinyl-CoA_C25H40N7O19P3S -> 5-aminolevulinate_C5H9NO3 + CO2_CO2 + coenzyme A_C21H36N7O16P3S in the mitochondria. 5-aminolevulinate synthase, mitochondrial, encoded by HEM1 [YDR232W].
- ATP_C10H16N5O13P3 + formate_CH2O2 + tetrahydrofolate_C19H23N7O6 -> ADP_C10H15N5O10P2 + 10-formyltetrahydrofolate_C20H23N7O7 + phosphate_H3O4P in the mitochondria. Formyltetrahydrofolate synthetase, encoded by MIS1 [YBR084W].
- acyl-[acp]_C3H4OSR2 + 7 malonyl-[acp]_C3H3O3SR + 13 NADPH_C21H30N7O17P3 -> 7 acyl-carrier protein_HSR + 7 CO2_CO2 + 13 NADP(+)_C21H28N7O17P3 + palmitoyl-[acp]_C16H31OSR in the mitochondria. Grouped fatty acid synthesis, mitochondrial, encoded by ACP1 [YKL192C] and CEM1 [YER061C] and MCT1 [YOR221C] and OAR1 [YKL055C].
- acyl-[acp]_C3H4OSR2 + 8 malonyl-[acp]_C3H3O3SR + 16 NADPH_C21H30N7O17P3 -> 8 acyl-carrier protein_HSR + 8 CO2_CO2 + 16 NADP(+)_C21H28N7O17P3 + stearoyl-[acp]_C18H35OSR in the mitochondria. Grouped fatty acid synthesis, mitochondrial, encoded by ACP1 [YKL192C] and CEM1 [YER061C] and MCT1 [YOR221C] and OAR1 [YKL055C].
- acyl-[acp]_C3H4OSR2 + 8 malonyl-[acp]_C3H3O3SR + 15 NADPH_C21H30N7O17P3 -> 8 acyl-carrier protein_HSR + 8 CO2_CO2 + 15 NADP(+)_C21H28N7O17P3 + oleoyl-[acp]_C18H33OSR in the mitochondria. Grouped fatty acid synthesis, mitochondrial, encoded by ACP1 [YKL192C] and CEM1 [YER061C] and MCT1 [YOR221C] and OAR1 [YKL055C].
- acyl-[acp]_C3H4OSR2 + 8 malonyl-[acp]_C3H3O3SR + 14 NADPH_C21H30N7O17P3 -> 8 acyl-carrier protein_HSR + 8 CO2_CO2 + alpha-linolenoyl-[acp]_C18H29OSR + 14 NADP(+)_C21H28N7O17P3 in the mitochondria. Grouped fatty acid synthesis, mitochondrial, encoded by ACP1 [YKL192C] and CEM1 [YER061C] and MCT1 [YOR221C] and OAR1 [YKL055C].
- NADPH_C21H30N7O17P3 + thioredoxin disulfide_C6H7NO2S2R2 -> NADP(+)_C21H28N7O17P3 + thioredoxin dithiol_C6H9NO2S2R2 in the mitochondria. Thioredoxin reductase 2, mitochondrial, encoded by TRR2 [YHR106W].
- 2-acetolactate_C5H8O4 + NADPH_C21H30N7O17P3 -> NADP(+)_C21H28N7O17P3 + (R)-3-hydroxy-3-methyl-2-oxobutanoate_C5H8O4 in the mitochondria. Ketol-acid reductoisomerase, mitochondrial, encoded by ILV5 [YLR355C].
- (R)-3-hydroxy-3-methyl-2-oxobutanoate_C5H8O4 -> 3-methyl-2-oxobutanoate_C5H8O3 in the mitochondria. Dihydroxy-acid dehydratase, mitochondrial, encoded by ILV3 [YJR016C].
- acetohydroxybutyrate_C6H10O4 + NADPH_C21H30N7O17P3 -> (R)-2,3-dihydroxy-3-methylbutanoate_C5H10O4 + NADP(+)_C21H28N7O17P3 in the mitochondria. Ketol-acid reductoisomerase, mitochondrial, encoded by ILV5 [YLR355C].
- (R)-2,3-dihydroxy-3-methylbutanoate_C5H10O4 -> 3-methyl-2-oxobutanoate_C5H8O3 in the mitochondria. Dihydroxy-acid dehydratase, mitochondrial, encoded by ILV3 [YJR016C].
- dihydrofolate_C19H21N7O6 + NADPH_C21H30N7O17P3 -> NADP(+)_C21H28N7O17P3 + tetrahydrofolate_C19H23N7O6 in the mitochondria. Dihydrofolate reductase, encoded by DFR1 [YOR236W].
- NADPH_C21H30N7O17P3 + 2-dehydropantoate_C6H10O4 -> (R)-pantoate_C6H12O4 + NADP(+)_C21H28N7O17P3 in the mitochondria. Ketol-acid reductoisomerase, mitochondrial, encoded by ILV5 [YLR355C].
- pyruvate_C3H4O3 + 2-oxobutanoate_C4H6O3 -> CO2_CO2 + acetohydroxybutyrate_C6H10O4 in the mitochondria. Acetolactate synthase catalytic subunit, mitochondrial, encoded by ILV2 [YMR108W].
- 2 pyruvate_C3H4O3 -> CO2_CO2 + 2-acetolactate_C5H8O4 in the mitochondria. Acetolactate synthase catalytic subunit, mitochondrial, encoded by ILV2 [YMR108W].
- oxalosuccinate_C6H6O7 -> CO2_CO2 + 2-oxoglutarate_C5H6O5 in the mitochondria. Isocitrate dehydrogenase [NADP], mitochondrial, encoded by IDP1 [YDL066W].
- homocitrate_C7H10O7 <-> but-1-ene-1,2,4-tricarboxylate_C7H8O6 in the mitochondria. 2-methylcitrate dehydratase, no gene assigned.
- homoisocitrate_C7H10O7 <-> but-1-ene-1,2,4-tricarboxylate_C7H8O6 in the mitochondria. Homoaconitase, mitochondrial, encoded by LYS4 [YDR234W].
- ATP_C10H16N5O13P3 + L-lysine_C6H14N2O2 + tRNA(Lys) -> AMP_C10H14N5O7P + L-lysyl-tRNA(Lys) + diphosphate_H4O7P2 in the mitochondria. Lysyl-tRNA synthetase, mitochondrial, encoded by MSK1 [YNL073W].
- ATP_C10H16N5O13P3 + L-tryptophan_C11H12N2O2 + transfer RNA -> AMP_C10H14N5O7P + L-tryptophanyl-tRNA(Trp) + diphosphate_H4O7P2 in the mitochondria. Tryptophanyl-tRNA synthetase, mitochondrial, encoded by MSW1 [YDR268W].
- ATP_C10H16N5O13P3 + riboflavin_C17H20N4O6 -> ADP_C10H15N5O10P2 + FMN_C17H21N4O9P in the mitochondria. Riboflavin kinase, encoded by FMN1 [YDR236C].
- ATP_C10H16N5O13P3 + FMN_C17H21N4O9P -> FAD_C27H33N9O15P2 + diphosphate_H4O7P2 in the mitochondria. FAD synthetase, no gene assigned.
- ATP_C10H16N5O13P3 + pantetheine 4'-phosphate_C11H23N2O7PS -> dephospho-CoA_C21H35N7O13P2S + diphosphate_H4O7P2 in the mitochondria. Phospho-pantethiene adenylyltransferase, no gene assigned.
- ATP_C10H16N5O13P3 + dephospho-CoA_C21H35N7O13P2S -> ADP_C10H15N5O10P2 + coenzyme A_C21H36N7O16P3S in the mitochondria. Dephosphocoa kinase, no gene assigned.
- ATP_C10H16N5O13P3 + nicotinamide mononucleotide_C11H15N2O8P -> NAD(+)_C21H27N7O14P2 + diphosphate_H4O7P2 in the mitochondria. Nicotinamide-nucleotide adenylyltransferase 1, encoded by NMA1 [YLR328W].
- fumarate_C4H4O4 <-> malate_C4H6O5 in the mitochondria. Fumarate hydratase, mitochondrial, encoded by FUM1 [YPL262W].
- N-acetyl-D-glucosamine 1-phosphate_C8H16NO9P <-> N-acetyl-D-glucosamine 6-phosphate_C8H16NO9P in the cytosol. Phosphoacetylglucosamine mutase, encoded by PCM1 [YEL058W].
- D-glucosamine 6-phosphate_C6H14NO8P <-> D-glucosamine 1-phosphate_C6H14NO8P in the cytosol. Phosphoacetylglucosamine mutase, encoded by PCM1 [YEL058W].
- D-glucosamine 6-phosphate_C6H14NO8P -> beta-D-fructofuranose 6-phosphate_C6H13O9P + NH3_H3N in the cytosol. Glucosamine-6-phosphate deaminase, no gene assigned.
- D-erythrose 4-phosphate_C4H9O7P + phosphoenolpyruvate_C3H5O6P -> 2-dehydro-3-deoxy-D-arabino-heptonate 7-phosphate_C7H13O10P + phosphate_H3O4P in the cytosol. Phospho-2-keto-3-deoxyheptonate aldolase, encoded by ARO4 [YBR249C].
- 2-dehydro-3-deoxy-D-arabino-heptonate 7-phosphate_C7H13O10P -> phosphate_H3O4P + 3-dehydroquinate_C7H10O6 in the cytosol. 3-dehydroquinate synthase, encoded by ARO1 [YDR127W].
- 3-dehydroquinate_C7H10O6 -> 3-dehydroshikimate_C7H8O5 in the cytosol. 3-dehydroquinate dehydratase, encoded by ARO1 [YDR127W].
- D-erythrose 4-phosphate_C4H9O7P + phosphoenolpyruvate_C3H5O6P -> 2-dehydro-3-deoxy-D-arabino-heptonate 7-phosphate_C7H13O10P + phosphate_H3O4P in the cytosol. Phospho-2-keto-3-deoxyheptonate aldolase, encoded by ARO3 [YDR035W].
- iminoaspartate_C4H5NO4 + glycerone phosphate_C3H7O6P -> phosphate_H3O4P + quinolinate_C7H5NO4 in the cytosol. Quinolate synthase, no gene assigned.
- 5-phospho-alpha-D-ribose 1-diphosphate_C5H13O14P3 + quinolinate_C7H5NO4 -> CO2_CO2 + nicotinate D-ribonucleotide_C11H14NO9P + diphosphate_H4O7P2 in the cytosol. Nicotinate-nucleotide pyrophosphorylase [carboxylating], encoded by BNA6 [YFR047C].
- beta-D-fructofuranose 1,6-bisphosphate_C6H14O12P2 -> beta-D-fructofuranose 6-phosphate_C6H13O9P + phosphate_H3O4P in the cytosol. Fructose-1,6-bisphosphatase, encoded by FBP1 [YLR377C].
- alpha,alpha-trehalose_C12H22O11 -> 2 alpha-D-glucose_C6H12O6 in the cytosol. Probable trehalase, encoded by NTH2 [YBR001C].
- alpha,alpha-trehalose_C12H22O11 -> 2 alpha-D-glucose_C6H12O6 in the cytosol. Neutral trehalase, encoded by NTH1 [YDR001C].
- ATP_C10H16N5O13P3 + oxaloacetate_C4H4O5 -> ADP_C10H15N5O10P2 + CO2_CO2 + phosphoenolpyruvate_C3H5O6P in the cytosol. Phosphoenolpyruvate carboxykinase [ATP], encoded by PCK1 [YKR097W].
- D-ribulose 5-phosphate_C5H11O8P <-> D-xylulose 5-phosphate_C5H11O8P in the cytosol. Ribulose-phosphate 3-epimerase, encoded by RPE1 [YJL121C].
- D-ribulose 5-phosphate_C5H11O8P -> formate_CH2O2 + 3,4-dihydroxy-2-butanone 4-phosphate_C4H9O6P in the cytosol. 3,4-dihydroxy-2-butanone-4-phosphate synthase, no gene assigned.
- 6-O-phosphono-D-glucono-1,5-lactone_C6H11O9P -> 6-phospho-D-gluconate_C6H13O10P in the cytosol. Probable 6-phosphogluconolactonase 2, encoded by YCR073W-A [YCR073W__A].
- 6-O-phosphono-D-glucono-1,5-lactone_C6H11O9P -> 6-phospho-D-gluconate_C6H13O10P in the cytosol. Probable 6-phosphogluconolactonase 3, encoded by SOL3 [YHR163W].
- 6-O-phosphono-D-glucono-1,5-lactone_C6H11O9P -> 6-phospho-D-gluconate_C6H13O10P in the cytosol. Probable 6-phosphogluconolactonase 4, encoded by SOL4 [YGR248W].
- ATP_C10H16N5O13P3 + thioredoxin dithiol_C6H9NO2S2R2 -> dATP_C10H16N5O12P3 + thioredoxin disulfide_C6H7NO2S2R2 in the cytosol. Ribonucleoside-triphosphate reductase, no gene assigned.
- GTP_C10H16N5O14P3 + thioredoxin dithiol_C6H9NO2S2R2 -> dGTP_C10H16N5O13P3 + thioredoxin disulfide_C6H7NO2S2R2 in the cytosol. Ribonucleoside-triphosphate reductase, no gene assigned.
- dGTP_C10H16N5O13P3 -> deoxyguanosine_C10H13N5O4 + 3 phosphate_H3O4P in the cytosol. Nucleoside triphosphatase, no gene assigned.
- thioredoxin dithiol_C6H9NO2S2R2 + UTP_C9H15N2O15P3 -> dUTP_C9H15N2O14P3 + thioredoxin disulfide_C6H7NO2S2R2 in the cytosol. Ribonucleoside-triphosphate reductase, no gene assigned.
- (R)-mevalonate_C6H12O4 + GTP_C10H16N5O14P3 -> (R)-5-phosphomevalonate_C6H13O7P + GDP_C10H15N5O11P2 in the cytosol. Mevalonate kinase, encoded by ERG12 [YMR208W].
- GTP_C10H16N5O14P3 -> guanosine_C10H13N5O5 + 3 phosphate_H3O4P in the cytosol. Nucleoside triphosphatase, no gene assigned.
- GTP_C10H16N5O14P3 -> formate_CH2O2 + 2,5-diamino-6-hydroxy-4-(5'-phosphoribosylamino)-pyrimidine_C9H16N5O8P + diphosphate_H4O7P2 in the cytosol. GTP cyclohydrolase-2, encoded by RIB1 [YBL033C].
- 2,5-diamino-6-hydroxy-4-(5'-phosphoribosylamino)-pyrimidine_C9H16N5O8P -> 5-amino-6-(5-phosphoribosylamino)uracil_C9H15N4O9P + NH3_H3N in the cytosol. 5-amino-6-(5-phosphoribosylamino)uracil reductase, encoded by RIB7 [YBR153W].
- GTP_C10H16N5O14P3 -> formate_CH2O2 + 7,8-dihydroneopterin 3'-triphosphate_C9H16N5O13P3 in the cytosol. GTP cyclohydrolase 1, encoded by FOL2 [YGR267C].
- 7,8-dihydroneopterin 3'-triphosphate_C9H16N5O13P3 -> 7,8-dihydroneopterin 3'-phosphate_C9H14N5O7P + diphosphate_H4O7P2 in the cytosol. Dihydroneopterin triphosphate pyrophosphorylase, no gene assigned.
- 7,8-dihydroneopterin 3'-phosphate_C9H14N5O7P -> 7,8-dihydroneopterin_C9H13N5O4 + phosphate_H3O4P in the cytosol. ATPase GET3, encoded by GET3 [YDL100C].
- 7,8-dihydroneopterin_C9H13N5O4 -> glycolaldehyde_C2H4O2 + 2-amino-6-(hydroxymethyl)-7,8-dihydropteridin-4-ol_C7H9N5O2 in the cytosol. Dihydroneopterin aldolase, encoded by FOL1 [YNL256W].
- ATP_C10H16N5O13P3 + 2-amino-6-(hydroxymethyl)-7,8-dihydropteridin-4-ol_C7H9N5O2 -> AMP_C10H14N5O7P + (2-amino-4-hydroxy-7,8-dihydropteridin-6-yl)methyl trihydrogen diphosphate_C7H11N5O8P2 in the cytosol. 2-amino-4-hydroxy-6-hydroxymethyldihydropteridine pyrophosphokinase, encoded by FOL1 [YNL256W].
- 7,8-dihydroneopterin 3'-triphosphate_C9H16N5O13P3 -> 7,8-dihydroneopterin_C9H13N5O4 + 3 phosphate_H3O4P in the cytosol. Alkaline phosphatase, encoded by PHO8 [YDR481C].
- (R)-mevalonate_C6H12O4 + UTP_C9H15N2O15P3 -> (R)-5-phosphomevalonate_C6H13O7P + UDP_C9H14N2O12P2 in the cytosol. Mevalonate kinase, encoded by ERG12 [YMR208W].
- 3 malonyl-CoA_C24H38N7O19P3S -> pimeloyl-CoA_C28H46N7O19P3S + 2 CO2_CO2 + 2 coenzyme A_C21H36N7O16P3S in the cytosol. Hypothetical enzyme, no gene assigned.
- ATP_C10H16N5O13P3 + beta-D-glucose_C6H12O6 -> ADP_C10H15N5O10P2 + beta-D-glucose 6-phosphate_C6H13O9P in the cytosol. Glucokinase GLK1, encoded by GLK1 [YCL040W].
- ATP_C10H16N5O13P3 + beta-D-glucose_C6H12O6 -> ADP_C10H15N5O10P2 + alpha-D-glucose 6-phosphate_C6H13O9P in the cytosol. Hexokinase-1, encoded by HXK1 [YFR053C].
- ATP_C10H16N5O13P3 + beta-D-glucose_C6H12O6 -> ADP_C10H15N5O10P2 + alpha-D-glucose 6-phosphate_C6H13O9P in the cytosol. Hexokinase-2, encoded by HXK2 [YGL253W].
- ATP_C10H16N5O13P3 + D-tagatofuranose 6-phosphate_C6H13O9P -> ADP_C10H15N5O10P2 + D-tagatofuranose 1,6-bisphosphate_C6H14O12P2 in the cytosol. Phosphofructokinase 1, encoded by PFK1 [YGR240C].
- ATP_C10H16N5O13P3 + deoxyribose_C5H10O4 -> ADP_C10H15N5O10P2 + 2-deoxy-D-ribose 5-phosphate_C5H11O7P in the cytosol. Probable ribokinase, encoded by RBK1 [YCR036W].
- ATP_C10H16N5O13P3 + D-fructose 1-phosphate_C6H13O9P -> ADP_C10H15N5O10P2 + beta-D-fructofuranose 1,6-bisphosphate_C6H14O12P2 in the cytosol. 1-phosphofructokinase (fructose 1-phosphate kinase), no gene assigned.
- ATP_C10H16N5O13P3 + choline_C5H14NO -> ADP_C10H15N5O10P2 + choline phosphate_C5H14NO4P in the cytosol. Choline kinase, encoded by CKI1 [YLR133W].
- ATP_C10H16N5O13P3 + ethanolamine_C2H7NO -> ADP_C10H15N5O10P2 + ethanolamine phosphate_C2H8NO4P in the cytosol. Ethanolamine kinase, encoded by EKI1 [YDR147W].
- (R)-mevalonate_C6H12O4 + ATP_C10H16N5O13P3 -> (R)-5-phosphomevalonate_C6H13O7P + ADP_C10H15N5O10P2 in the cytosol. Mevalonate kinase, encoded by ERG12 [YMR208W].
- ATP_C10H16N5O13P3 -> diphosphate_H4O7P2 + 3',5'-cyclic AMP_C10H12N5O6P in the cytosol. Adenylate cyclase, encoded by CYR1 [YJL005W].
- 3',5'-cyclic AMP_C10H12N5O6P -> AMP_C10H14N5O7P in the cytosol. 3',5'-cyclic-nucleotide phosphodiesterase 2, encoded by PDE2 [YOR360C].
- ATP_C10H16N5O13P3 + 2-formamido-N(1)-(5-phospho-D-ribosyl)acetamidine_C8H16N3O8P -> ADP_C10H15N5O10P2 + 5-amino-1-(5-phospho-D-ribosyl)imidazole_C8H14N3O7P + phosphate_H3O4P in the cytosol. Phosphoribosylformylglycinamidine cyclo-ligase, encoded by ADE57 [YGL234W].
- 5-phospho-alpha-D-ribose 1-diphosphate_C5H13O14P3 + xanthine_C5H4N4O2 -> diphosphate_H4O7P2 + xanthosine 5'-phosphate_C10H13N4O9P in the cytosol. Xanthine phosphoribosyltransferase 1, encoded by XPT1 [YJR133W].
- 5-phospho-alpha-D-ribose 1-diphosphate_C5H13O14P3 + ATP_C10H16N5O13P3 -> 1-(5-phospho-D-ribosyl)-ATP_C15H25N5O20P4 + diphosphate_H4O7P2 in the cytosol. ATP phosphoribosyltransferase, encoded by HIS1 [YER055C].
- 1-(5-phospho-D-ribosyl)-ATP_C15H25N5O20P4 -> phosphoribosyl-AMP_C15H23N5O14P2 + diphosphate_H4O7P2 in the cytosol. Phosphoribosyl-ATP pyrophosphohydrolase, encoded by HIS4 [YCL030C].
- phosphoribosyl-AMP_C15H23N5O14P2 -> 1-(5-phospho-D-ribosyl)-5-[(5-phospho-D-ribosylamino)methylideneamino]imidazole-4-carboxamide_C15H25N5O15P2 in the cytosol. Phosphoribosyl-AMP cyclohydrolase, encoded by HIS4 [YCL030C].
- 1-(5-phospho-D-ribosyl)-5-[(5-phospho-D-ribosylamino)methylideneamino]imidazole-4-carboxamide_C15H25N5O15P2 -> 5-[(5-phospho-1-deoxy-D-ribulos-1-ylamino)methylideneamino]-1-(5-phospho-D-ribosyl)imidazole-4-carboxamide_C15H25N5O15P2 in the cytosol. 1-(5-phosphoribosyl)-5-[(5-phosphoribosylamino)methylideneamino] imidazole-4-carboxamide isomerase, encoded by HIS6 [YIL020C].
- isocitrate_C6H8O7 -> glyoxylate_C2H2O3 + succinate_C4H6O4 in the cytosol. Mitochondrial 2-methylisocitrate lyase, encoded by ICL2 [YPR006C].
- melibiose_C12H22O11 -> alpha-D-glucose_C6H12O6 + D-galactose_C6H12O6 in the cytosol. Alpha-galactosidase, encoded by YBR184W.
- alpha-D-fucosides_C6H11O5R -> alpha-D-glucose_C6H12O6 + D-galactose_C6H12O6 in the cytosol. Alpha-galactosidase, encoded by YBR184W.
- raffinose_C18H32O16 -> D-galactose_C6H12O6 + sucrose_C12H22O11 in the cytosol. Alpha-galactosidase, encoded by YBR184W.
- maltose_C12H22O11 -> 2 alpha-D-glucose_C6H12O6 in the cytosol. Alpha-glucosidase MAL32, encoded by MAL32 [YBR299W].
- maltose_C12H22O11 -> 2 alpha-D-glucose_C6H12O6 in the cytosol. Probable alpha-glucosidase FSP2, encoded by IMA1 [YGR287C].
- maltose_C12H22O11 -> 2 alpha-D-glucose_C6H12O6 in the cytosol. Alpha-glucosidase MAL12, encoded by MAL12 [YGR292W].
- maltose_C12H22O11 -> 2 alpha-D-glucose_C6H12O6 in the cytosol. Alpha-glucosidase, encoded by IMA3 [YIL172C].
- maltose_C12H22O11 -> 2 alpha-D-glucose_C6H12O6 in the cytosol. Probable alpha-glucosidase YJL216C, encoded by IMA5 [YJL216C].
- maltose_C12H22O11 -> 2 alpha-D-glucose_C6H12O6 in the cytosol. Probable alpha-glucosidase FSP2, encoded by IMA4 [YJL221C].
- 6-O-(alpha-D-Galactopyranosyl)-D-glucopyranose_C12H22O11 -> alpha-D-glucose_C6H12O6 + D-galactose_C6H12O6 in the cytosol. Probable alpha-glucosidase FSP2, encoded by IMA4 [YJL221C].
- (R)-S-lactoylglutathione_C13H21N3O8S -> (R)-lactate_C3H6O3 + glutathione_C10H17N3O6S in the mitochondria. Hydroxyacylglutathione hydrolase, mitochondrial, encoded by GLO4 [YOR040W].
- indole-3-acetonitrile_C10H8N2 -> indoleacetate_C10H9NO2 + NH3_H3N in the cytosol. Probable hydrolase NIT2, encoded by NIT2 [YJL126W].
- acyl-[acp]_C3H4OSR2 + malonyl-[acp]_C3H3O3SR -> 3-oxoacyl-[acp]_C3H2O2SR2 + acyl-carrier protein_HSR + CO2_CO2 in the mitochondria. 3-oxoacyl-[acyl-carrier-protein] synthase homolog, encoded by CEM1 [YER061C].
- (R)-3-hydroxypalmitoyl-[acp]_C16H31O2SR <-> hexadecenoyl-[acp]_C16H29OSR in the cytosol. 3-hydroxyacyl-[acyl-carrier-protein] dehydrase, encoded by FAS1 [YKL182W].
- diacylglycerol pyrophosphate -> phosphate_H3O4P + phosphatidate_C5H7O8PR2 in the cytosol. Lipid phosphate phosphatase 1, encoded by LPP1 [YDR503C].
- allantoin_C4H6N4O3 <-> allantoate_C4H8N4O4 in the cytosol. Allantoinase, encoded by DAL1 [YIR027C].
- 3',5'-cyclic dAMP_C10H12N5O5P -> dAMP_C10H14N5O6P in the cytosol. 3',5'-cyclic-nucleotide phosphodiesterase 2, encoded by PDE2 [YOR360C].
- dAMP_C10H14N5O6P -> deoxyadenosine_C10H13N5O3 + phosphate_H3O4P in the cytosol. 5'-nucleotidase, no gene assigned.
- deoxyadenosine_C10H13N5O3 -> deoxyinosine_C10H12N4O4 + NH3_H3N in the cytosol. Adenosine deaminase, encoded by AAH1 [YNL141W].
- 3',5'-cyclic IMP_C10H11N4O7P -> IMP_C10H13N4O8P in the cytosol. 3',5'-cyclic-nucleotide phosphodiesterase 2, encoded by PDE2 [YOR360C].
- 3',5'-cyclic GMP_C10H12N5O7P -> GMP_C10H14N5O8P in the cytosol. 3',5'-cyclic-nucleotide phosphodiesterase 2, encoded by PDE2 [YOR360C].
- 3',5'-cyclic CMP_C9H12N3O7P -> CMP_C9H14N3O8P in the cytosol. 3',5'-cyclic-nucleotide phosphodiesterase 2, encoded by PDE2 [YOR360C].
- dGMP_C10H14N5O7P -> deoxyguanosine_C10H13N5O4 + phosphate_H3O4P in the cytosol. 5'-nucleotidase, no gene assigned.
- dCMP_C9H14N3O7P -> deoxycytidine_C9H13N3O4 + phosphate_H3O4P in the cytosol. 5'-nucleotidase, no gene assigned.
- deoxycytidine_C9H13N3O4 -> deoxyuridine_C9H12N2O5 + NH3_H3N in the cytosol. Cytidine deaminase, encoded by CDD1 [YLR245C].
- L-threonine_C4H9NO3 -> NH3_H3N + 2-oxobutanoate_C4H6O3 in the mitochondria. Threonine dehydratase, mitochondrial, encoded by ILV1 [YER086W].
- 3-isopropylmalate_C7H12O5 <-> 2-isopropylmalate_C7H12O5 in the cytosol. 3-isopropylmalate dehydratase, encoded by LEU1 [YGL009C].
- 2-isopropylmaleate_C7H10O4 <-> 2-isopropylmalate_C7H12O5 in the cytosol. 3-isopropylmalate dehydratase, encoded by LEU1 [YGL009C].
- 4-guanidinobutanamide_C5H12N4O -> 4-guanidinobutanoate_C5H11N3O2 + NH3_H3N in the cytosol. Probable amidase, encoded by AMD2 [YDR242W].
- 4-guanidinobutanamide_C5H12N4O -> 4-guanidinobutanoate_C5H11N3O2 + NH3_H3N in the cytosol. Probable glutamyl-tRNA(Gln) amidotransferase subunit A, mitochondrial, encoded by HER2 [YMR293C].
- 2-phenylacetamide_C8H9NO -> NH3_H3N + phenylacetic acid_C8H8O2 in the cytosol. Probable amidase, encoded by AMD2 [YDR242W].
- indole-3-acetamide_C10H10N2O -> indole-3-acetate_C10H9NO2 + NH3_H3N in the cytosol. Probable amidase, encoded by AMD2 [YDR242W].
- alpha-aminopropiononitrile_C3H6N2 -> L-alanine_C3H7NO2 + NH3_H3N in the cytosol. Probable hydrolase NIT2, encoded by NIT2 [YJL126W].
- gamma-amino-gamma-cyanobutanoate_C5H8N2O2 -> L-glutamate_C5H9NO4 + NH3_H3N in the cytosol. Probable hydrolase NIT2, encoded by NIT2 [YJL126W].
- glycylpeptide_C4H7N2O3R + myristoyl-CoA_C35H62N7O17P3S -> coenzyme A_C21H36N7O16P3S + N-tetradecanoylglycylpeptide_C18H33N2O4R in the cytosol. Glycylpeptide N-tetradecanoyltransferase, encoded by NMT1 [YLR195C].
- 5-phospho-alpha-D-ribose 1-diphosphate_C5H13O14P3 + quinolinate_C7H5NO4 -> CO2_CO2 + nicotinate D-ribonucleotide_C11H14NO9P + diphosphate_H4O7P2 in the mitochondria. Nicotinate-nucleotide pyrophosphorylase [carboxylating], encoded by BNA6 [YFR047C].
- 2 5-aminolevulinate_C5H9NO3 -> porphobilinogen_C10H14N2O4 in the cytosol. Porphobilinogen synthase, encoded by HEM2 [YGL040C].
- 4 porphobilinogen_C10H14N2O4 -> hydroxymethylbilane_C40H46N4O17 + 4 NH3_H3N in the cytosol. Porphobilinogen deaminase, encoded by HEM3 [YDL205C].
- hydroxymethylbilane_C40H46N4O17 -> uroporphyrinogen III_C40H44N4O16 in the cytosol. Uroporphyrinogen-III synthase, encoded by HEM4 [YOR278W].
- uroporphyrinogen III_C40H44N4O16 -> 4 CO2_CO2 + coproporphyrinogen_C36H44N4O8 in the cytosol. Uroporphyrinogen decarboxylase, encoded by HEM12 [YDR047W].
- coproporphyrinogen_C36H44N4O8 + oxygen -> 2 CO2_CO2 + protoporphyrinogen_C34H40N4O4 in the cytosol. Coproporphyrinogen III oxidase, encoded by HEM13 [YDR044W].
- protoporphyrin_C34H34N4O4 -> heme in the mitochondria. Ferrochelatase, mitochondrial, encoded by HEM15 [YOR176W].
- oxygen + 2-nonaprenyl-6-methoxyphenol_C52H80O2 -> 2-nonaprenyl-6-methoxy-1,4-benzoquinone in the mitochondria. 2-octaprenyl-6-methoxyphenol hydroxylase, no gene assigned.
- S-adenosyl-L-methionine_C15H22N6O5S + 2-nonaprenyl-6-methoxy-1,4-benzoquinone -> S-adenosyl-L-homocysteine_C14H20N6O5S + 2-nonaprenyl-3-methyl-6-methoxy-1,4-benzoquinone in the mitochondria. Ubiquinone biosynthesis methyltransferase COQ5, mitochondrial, encoded by COQ5 [YML110C].
- oxygen + 2-nonaprenyl-3-methyl-6-methoxy-1,4-benzoquinone -> 3-demethylubiquinone-9_C53H80O4 in the mitochondria. Ubiquinone biosynthesis monooxygenase COQ6, encoded by COQ6 [YGR255C].
- S-adenosyl-L-methionine_C15H22N6O5S + 3-demethylubiquinone-9_C53H80O4 -> S-adenosyl-L-homocysteine_C14H20N6O5S + ubiquinols_C14H20O4 in the mitochondria. Hexaprenyldihydroxybenzoate methyltransferase, mitochondrial, encoded by COQ3 [YOL096C].
- sucrose_C12H22O11 -> D-fructose_C6H12O6 + alpha-D-glucose_C6H12O6 in the extracellular. Invertase 2, encoded by SUC2 [YIL162W].
- urea-1-carboxylate_C2H4N2O3 -> 2 CO2_CO2 + 2 NH3_H3N in the cytosol. Allophanate hydrolase, encoded by DUR12 [YBR208C].
- ATP_C10H16N5O13P3 + D-xylulose_C5H10O5 -> ADP_C10H15N5O10P2 + D-xylulose 5-phosphate_C5H11O8P in the cytosol. Xylulose kinase, encoded by XKS1 [YGR194C].
- ATP_C10H16N5O13P3 + sulfate_H2O4S -> 5'-adenylyl sulfate_C10H14N5O10PS + diphosphate_H4O7P2 in the cytosol. Sulfate adenylyltransferase, encoded by MET3 [YJR010W].
- ATP_C10H16N5O13P3 + glycerone_C3H6O3 -> ADP_C10H15N5O10P2 + glycerone phosphate_C3H7O6P in the cytosol. Dihydroxyacetone kinase 2, encoded by DAK2 [YFL053W].
- ATP_C10H16N5O13P3 + glycerone_C3H6O3 -> ADP_C10H15N5O10P2 + glycerone phosphate_C3H7O6P in the cytosol. Dihydroxyacetone kinase 1, encoded by DAK1 [YML070W].
- FMN_C17H21N4O9P -> phosphate_H3O4P + riboflavin_C17H20N4O6 in the cytosol. Acid phosphatase PHO11, encoded by PHO11 [YAR071W].
- ATP_C10H16N5O13P3 + riboflavin_C17H20N4O6 -> ADP_C10H15N5O10P2 + FMN_C17H21N4O9P in the cytosol. Riboflavin kinase, encoded by FMN1 [YDR236C].
- ATP_C10H16N5O13P3 + FMN_C17H21N4O9P -> FAD_C27H33N9O15P2 + diphosphate_H4O7P2 in the cytosol. FAD synthetase, encoded by FAD1 [YDL045C].
- ATP_C10H16N5O13P3 + pyridoxine_C8H11NO3 -> ADP_C10H15N5O10P2 + pyridoxine 5'-phosphate_C8H12NO6P in the cytosol. Pyridoxine kinase, no gene assigned.
- ATP_C10H16N5O13P3 -> ADP_C10H15N5O10P2 + phosphate_H3O4P in the cytosol. ATP drain flux for constant maintanence requirements, no gene assigned.